A KEGG organism pathway
Organism: Glutamicibacter nicotianae (Prokaryotes > Bacteria > Actinomycetota > Glutamicibacter) (part 3 of 7)
Genes are placed on KEGG's reference pathway by orthology. The organism may not use every step.

Reaction sequence 42:
(3) (2S)-2-Amino-4-{[(1R)-1-carboxy-2-(1H-imidazol-4-yl)ethyl]amino}butanoate <=> Staphylopine. Staphylopine + NADP+ + H2O <=> (2S)-2-Amino-4-{[(1R)-1-carboxy-2-(1H-imidazol-4-yl)ethyl]amino}butanoate + Pyruvate + NADPH + H+ (R12237, EC 1.5.1.52). Catalysed by staphylopine/pseudopaline/yersinopine dehydrogenase: QQS42_05450.

Reaction sequence 43:
(1) D-Fructose 6-phosphate <=> D-Mannose 6-phosphate. D-Mannose 6-phosphate <=> D-Fructose 6-phosphate (R00772, EC 5.3.1.8). Catalysed by mannose-6-phosphate isomerase: manA (QQS42_04115).
(2) D-Mannose 6-phosphate <=> D-Mannose 1-phosphate (R01818, EC 5.4.2.8). Catalysed by phosphomannomutase: QQS42_02440, QQS42_04325.
(3) D-Mannose 1-phosphate <=> GDP-mannose. GTP + D-Mannose 1-phosphate <=> Diphosphate + GDP-mannose (R00885, EC 2.7.7.13). Catalysed by mannose-1-phosphate guanylyltransferase: QQS42_03910.

Reaction sequence 44:
(1) L-Serine <=> O-Acetyl-L-serine. L-Serine + Acetyl-CoA <=> O-Acetyl-L-serine + CoA (R00586, EC 2.3.1.30). Catalysed by serine O-acetyltransferase: cysE (QQS42_07905).
(2) O-Acetyl-L-serine + Hydrogen sulfide <=> L-Cysteine. O-Acetyl-L-serine + Hydrogen sulfide <=> L-Cysteine + Acetate (R00897, EC 2.5.1.47). Catalysed by cysteine synthase: cysK (QQS42_07910), QQS42_08995.

Reaction sequence 45:
(1) L-Proline <=> (S)-1-Pyrroline-5-carboxylate. L-Proline + Quinone <=> (S)-1-Pyrroline-5-carboxylate + Hydroquinone (R01253, EC 1.5.5.2). Catalysed by RHH-type transcriptional regulator, proline utilization regulon repressor / proline dehydrogenase / delta 1-pyrroline-5-carboxylate dehydrogenase: QQS42_13605.
(2) (S)-1-Pyrroline-5-carboxylate <=> L-Glutamate 5-semialdehyde. L-Glutamate 5-semialdehyde <=> (S)-1-Pyrroline-5-carboxylate + H2O (R03314). Non-enzymatic.
(3) L-Glutamate 5-semialdehyde <=> L-Glutamate. L-Glutamate 5-semialdehyde + NADP+ + H2O <=> L-Glutamate + NADPH + H+ (R13148, EC 1.2.1.88). Catalysed by RHH-type transcriptional regulator, proline utilization regulon repressor / proline dehydrogenase / delta 1-pyrroline-5-carboxylate dehydrogenase: QQS42_13605.

Reaction sequence 46:
(1) UDP-N-acetyl-alpha-D-glucosamine <=> UDP-N-acetyl-D-mannosamine (R00420, EC 5.1.3.14). Catalysed by UDP-N-acetylglucosamine 2-epimerase (non-hydrolysing): wecB (QQS42_07205).
(2) UDP-N-acetyl-D-mannosamine <=> UDP-N-acetyl-D-mannosaminouronate. UDP-N-acetyl-D-mannosamine + 2 NAD+ + H2O <=> UDP-N-acetyl-D-mannosaminouronate + 2 NADH + 2 H+ (R03317, EC 1.1.1.336). Catalysed by UDP-N-acetyl-D-mannosaminuronic acid dehydrogenase: wecC (QQS42_07200).

Reaction sequence 47 (genes listed for only part of it):
(1) Palmitoyl-CoA <=> trans-Hexadec-2-enoyl-CoA. Palmitoyl-CoA + FAD <=> trans-Hexadec-2-enoyl-CoA + FADH2 (R01279, EC 1.3.3.6). Catalysed by acyl-CoA oxidase: QQS42_08115.
(2) trans-Hexadec-2-enoyl-CoA <=> (S)-3-Hydroxyhexadecanoyl-CoA. Reaction R04738. No gene is listed for this step.
(3) (S)-3-Hydroxyhexadecanoyl-CoA <=> 3-Oxopalmitoyl-CoA. Reaction R04737. No gene is listed for this step.
(4) 3-Oxopalmitoyl-CoA <=> Tetradecanoyl-CoA + Acetyl-CoA. Tetradecanoyl-CoA + Acetyl-CoA <=> CoA + 3-Oxopalmitoyl-CoA (R03991, EC 2.3.1.16). Catalysed by acetyl-CoA acyltransferase: QQS42_10315.
(5) Tetradecanoyl-CoA <=> trans-Tetradec-2-enoyl-CoA. Tetradecanoyl-CoA + FAD <=> trans-Tetradec-2-enoyl-CoA + FADH2 (R03990, EC 1.3.3.6). Catalysed by acyl-CoA oxidase: QQS42_08115.
(6) trans-Tetradec-2-enoyl-CoA <=> (S)-3-Hydroxytetradecanoyl-CoA. Reaction R04740. No gene is listed for this step.
(7) (S)-3-Hydroxytetradecanoyl-CoA <=> 3-Oxotetradecanoyl-CoA. Reaction R04739. No gene is listed for this step.
(8) 3-Oxotetradecanoyl-CoA <=> Lauroyl-CoA + Acetyl-CoA. Lauroyl-CoA + Acetyl-CoA <=> CoA + 3-Oxotetradecanoyl-CoA (R03858, EC 2.3.1.16). Catalysed by acetyl-CoA acyltransferase: QQS42_10315.
(9) Lauroyl-CoA <=> 2-trans-Dodecenoyl-CoA. Lauroyl-CoA + FAD <=> 2-trans-Dodecenoyl-CoA + FADH2 (R03857, EC 1.3.3.6). Catalysed by acyl-CoA oxidase: QQS42_08115.
(10) 2-trans-Dodecenoyl-CoA <=> (S)-3-Hydroxydodecanoyl-CoA. Reaction R04170. No gene is listed for this step.
(11) (S)-3-Hydroxydodecanoyl-CoA <=> 3-Oxododecanoyl-CoA. Reaction R04741. No gene is listed for this step.
(12) 3-Oxododecanoyl-CoA <=> Decanoyl-CoA + Acetyl-CoA. Decanoyl-CoA + Acetyl-CoA <=> CoA + 3-Oxododecanoyl-CoA (R04742, EC 2.3.1.16). Catalysed by acetyl-CoA acyltransferase: QQS42_10315.
(13) Decanoyl-CoA <=> trans-Dec-2-enoyl-CoA. Decanoyl-CoA + FAD <=> trans-Dec-2-enoyl-CoA + FADH2 (R04754, EC 1.3.3.6). Catalysed by acyl-CoA oxidase: QQS42_08115.
(14) trans-Dec-2-enoyl-CoA <=> (S)-Hydroxydecanoyl-CoA. Reaction R04744. No gene is listed for this step.
(15) (S)-Hydroxydecanoyl-CoA <=> 3-Oxodecanoyl-CoA. Reaction R04743. No gene is listed for this step.
(16) 3-Oxodecanoyl-CoA <=> Octanoyl-CoA + Acetyl-CoA. Octanoyl-CoA + Acetyl-CoA <=> CoA + 3-Oxodecanoyl-CoA (R03778, EC 2.3.1.16). Catalysed by acetyl-CoA acyltransferase: QQS42_10315.
(17) Octanoyl-CoA <=> trans-Oct-2-enoyl-CoA. Octanoyl-CoA + FAD <=> trans-Oct-2-enoyl-CoA + FADH2 (R03777, EC 1.3.3.6). Catalysed by acyl-CoA oxidase: QQS42_08115.
(18) trans-Oct-2-enoyl-CoA <=> (S)-3-Hydroxyoctanoyl-CoA. Reaction R04746. No gene is listed for this step.
(19) (S)-3-Hydroxyoctanoyl-CoA <=> 3-Oxooctanoyl-CoA. Reaction R04745. No gene is listed for this step.
(20) 3-Oxooctanoyl-CoA <=> Hexanoyl-CoA + Acetyl-CoA. Hexanoyl-CoA + Acetyl-CoA <=> CoA + 3-Oxooctanoyl-CoA (R04747, EC 2.3.1.16). Catalysed by acetyl-CoA acyltransferase: QQS42_10315.
(21) Hexanoyl-CoA <=> trans-Hex-2-enoyl-CoA. Hexanoyl-CoA + FAD <=> trans-Hex-2-enoyl-CoA + FADH2 (R04751, EC 1.3.3.6). Catalysed by acyl-CoA oxidase: QQS42_08115.
(22) trans-Hex-2-enoyl-CoA <=> (S)-Hydroxyhexanoyl-CoA. Reaction R04749. No gene is listed for this step.
(23) (S)-Hydroxyhexanoyl-CoA <=> 3-Oxohexanoyl-CoA. Reaction R04748. No gene is listed for this step.
(24) 3-Oxohexanoyl-CoA <=> Butanoyl-CoA + Acetyl-CoA. Acetyl-CoA + Butanoyl-CoA <=> CoA + 3-Oxohexanoyl-CoA (R01177, EC 2.3.1.16, 2.3.1.9). Catalysed by acetyl-CoA C-acetyltransferase: QQS42_08125, QQS42_09740, QQS42_11345, QQS42_14525; acetyl-CoA acyltransferase: QQS42_10315.
(25) Butanoyl-CoA <=> Crotonoyl-CoA. Butanoyl-CoA + FAD <=> FADH2 + Crotonoyl-CoA (R01175, EC 1.3.3.6). Catalysed by acyl-CoA oxidase: QQS42_08115.
(26) Crotonoyl-CoA <=> (S)-3-Hydroxybutanoyl-CoA. (S)-3-Hydroxybutanoyl-CoA <=> Crotonoyl-CoA + H2O (R03026, EC 4.2.1.150). Catalysed by short-chain-enoyl-CoA hydratase: QQS42_00200, QQS42_12445, QQS42_16835.
(27) (S)-3-Hydroxybutanoyl-CoA <=> Acetoacetyl-CoA. Reaction R01975. No gene is listed for this step.
(28) Acetoacetyl-CoA <=> Acetyl-CoA. 2 Acetyl-CoA <=> CoA + Acetoacetyl-CoA (R00238, EC 2.3.1.16, 2.3.1.9). Catalysed by acetyl-CoA C-acetyltransferase: QQS42_08125, QQS42_09740, QQS42_11345, QQS42_14525; acetyl-CoA acyltransferase: QQS42_10315.

Reaction sequence 48 (genes listed for only part of it):
(1) GTP <=> Formamidopyrimidine nucleoside triphosphate. GTP + H2O <=> Formamidopyrimidine nucleoside triphosphate (R00428, EC 3.5.4.16). Catalysed by GTP cyclohydrolase IA: folE (QQS42_00395).
(2) Formamidopyrimidine nucleoside triphosphate <=> 2,5-Diaminopyrimidine nucleoside triphosphate. Formamidopyrimidine nucleoside triphosphate + H2O <=> 2,5-Diaminopyrimidine nucleoside triphosphate + Formate (R05046, EC 3.5.4.16). Catalysed by GTP cyclohydrolase IA: folE.
(3) 2,5-Diaminopyrimidine nucleoside triphosphate <=> 2,5-Diamino-6-(5'-triphosphoryl-3',4'-trihydroxy-2'-oxopentyl)-amino-4-oxopyrimidine (R05048, EC 3.5.4.16). Catalysed by GTP cyclohydrolase IA: folE.
(4) 2,5-Diamino-6-(5'-triphosphoryl-3',4'-trihydroxy-2'-oxopentyl)-amino-4-oxopyrimidine <=> 7,8-Dihydroneopterin 3'-triphosphate. 7,8-Dihydroneopterin 3'-triphosphate + H2O <=> 2,5-Diamino-6-(5'-triphosphoryl-3',4'-trihydroxy-2'-oxopentyl)-amino-4-oxopyrimidine (R04639, EC 3.5.4.16). Catalysed by GTP cyclohydrolase IA: folE.
(5) 7,8-Dihydroneopterin 3'-triphosphate <=> Dihydroneopterin phosphate. Reaction R04638. No gene is listed for this step.
(6) Dihydroneopterin phosphate <=> 7,8-Dihydroneopterin. Reaction R04621. No gene is listed for this step.
* Alternative to steps 5-6: 7,8-Dihydroneopterin 3'-triphosphate <=> 7,8-Dihydroneopterin. 7,8-Dihydroneopterin 3'-triphosphate + 3 H2O <=> 7,8-Dihydroneopterin + 3 Orthophosphate (R04620, EC 3.1.3.1). Catalysed by alkaline phosphatase D: QQS42_01615.
(7) 7,8-Dihydroneopterin <=> 6-(Hydroxymethyl)-7,8-dihydropterin. 7,8-Dihydroneopterin <=> Glycolaldehyde + 6-(Hydroxymethyl)-7,8-dihydropterin (R03504, EC 4.1.2.25). Catalysed by dihydroneopterin aldolase / 2-amino-4-hydroxy-6-hydroxymethyldihydropteridine diphosphokinase: folK (QQS42_00405).
(8) 6-(Hydroxymethyl)-7,8-dihydropterin <=> 6-Hydroxymethyl-7,8-dihydropterin diphosphate. ATP + 6-(Hydroxymethyl)-7,8-dihydropterin <=> AMP + 6-Hydroxymethyl-7,8-dihydropterin diphosphate (R03503, EC 2.7.6.3). Catalysed by dihydroneopterin aldolase / 2-amino-4-hydroxy-6-hydroxymethyldihydropteridine diphosphokinase: folK.
(9) From the product of step 7: 6-(Hydroxymethyl)-7,8-dihydropterin <=> Dihydropteroate. 6-(Hydroxymethyl)-7,8-dihydropterin + 4-Aminobenzoate <=> Dihydropteroate + H2O (R03066, EC 2.5.1.15). Catalysed by dihydropteroate synthase: folP (QQS42_00400), folP (QQS42_10870).
(10) From the product of step 8: 6-Hydroxymethyl-7,8-dihydropterin diphosphate <=> Dihydropteroate. 6-Hydroxymethyl-7,8-dihydropterin diphosphate + 4-Aminobenzoate <=> Diphosphate + Dihydropteroate (R03067, EC 2.5.1.15). Catalysed by dihydropteroate synthase: folP.
(11) Dihydropteroate <=> Dihydrofolate. ATP + Dihydropteroate + L-Glutamate <=> ADP + Orthophosphate + Dihydrofolate (R02237, EC 6.3.2.12, 6.3.2.17). Catalysed by dihydrofolate synthase / folylpolyglutamate synthase: QQS42_09200.
(12) Dihydrofolate <=> Tetrahydrofolate. Tetrahydrofolate + NAD+ <=> Dihydrofolate + NADH + H+ (R00936, EC 1.5.1.3). Catalysed by dihydrofolate reductase: QQS42_12015. Alternatively: Tetrahydrofolate + NADP+ <=> Dihydrofolate + NADPH + H+ (R00939, EC 1.5.1.3). Catalysed by dihydrofolate reductase: QQS42_12015.

Reaction sequence 49 (genes listed for only part of it):
(1) L-Glutamate <=> L-Glutamyl-tRNA(Glu). tRNA(Glu) + L-Glutamate + ATP <=> L-Glutamyl-tRNA(Glu) + Diphosphate + AMP (R05578, EC 6.1.1.17). Catalysed by glutamyl-tRNA synthetase: gluQRS (QQS42_01655), gltX (QQS42_07270).
(2) L-Glutamyl-tRNA(Glu) <=> (S)-4-Amino-5-oxopentanoate. Reaction R04109 (QQS42_11055), as in step 1 of reaction sequence 11.
(3) (S)-4-Amino-5-oxopentanoate <=> 5-Aminolevulinate. Reaction R02272 (hemL), as in step 2 of reaction sequence 11.
(4) 5-Aminolevulinate <=> Porphobilinogen. Reaction R00036 (hemB), as in step 3 of reaction sequence 11.
(5) Porphobilinogen <=> Hydroxymethylbilane. Reaction R00084 (hemC), as in step 4 of reaction sequence 11.
(6) Hydroxymethylbilane <=> Uroporphyrinogen III. Reaction R03165 (QQS42_13870), as in step 5 of reaction sequence 11.
(7) Uroporphyrinogen III <=> Coproporphyrinogen III. Uroporphyrinogen III <=> Coproporphyrinogen III + 4 CO2 (R03197, EC 4.1.1.37). Catalysed by uroporphyrinogen decarboxylase: hemE (QQS42_11050).
(8) Coproporphyrinogen III <=> Protoporphyrinogen IX. Reaction R03220 or R06895. No gene is listed for this step.
(9) Protoporphyrinogen IX <=> Protoporphyrin. Protoporphyrinogen IX + 3 Oxygen <=> Protoporphyrin + 3 Hydrogen peroxide (R03222, EC 1.3.3.4). Catalysed by protoporphyrinogen/coproporphyrinogen III oxidase: hemG (QQS42_11045).
(10) Protoporphyrin <=> Heme. Protoporphyrin + Fe2+ <=> Heme + 2 H+ (R00310, EC 4.98.1.1). Catalysed by protoporphyrin/coproporphyrin ferrochelatase: QQS42_01575, QQS42_11035.

Reaction sequence 50 (genes listed for only part of it):
(1) GTP <=> 2,5-Diamino-6-(5-phospho-D-ribosylamino)pyrimidin-4(3H)-one. GTP + 4 H2O <=> Formate + 2,5-Diamino-6-(5-phospho-D-ribosylamino)pyrimidin-4(3H)-one + 2 Orthophosphate (R00425, EC 3.5.4.25). Catalysed by 3,4-dihydroxy 2-butanone 4-phosphate synthase / GTP cyclohydrolase II: QQS42_10170.
(2) 2,5-Diamino-6-(5-phospho-D-ribosylamino)pyrimidin-4(3H)-one <=> 5-Amino-6-(5'-phosphoribosylamino)uracil. 2,5-Diamino-6-(5-phospho-D-ribosylamino)pyrimidin-4(3H)-one + H2O <=> 5-Amino-6-(5'-phosphoribosylamino)uracil + Ammonia (R03459, EC 3.5.4.26). Catalysed by diaminohydroxyphosphoribosylaminopyrimidine deaminase / 5-amino-6-(5-phosphoribosylamino)uracil reductase: ribD (QQS42_10180).
(3) 5-Amino-6-(5'-phosphoribosylamino)uracil <=> 5-Amino-6-(5'-phospho-D-ribitylamino)uracil. 5-Amino-6-(5'-phospho-D-ribitylamino)uracil + NADP+ <=> 5-Amino-6-(5'-phosphoribosylamino)uracil + NADPH + H+ (R03458, EC 1.1.1.193). Catalysed by diaminohydroxyphosphoribosylaminopyrimidine deaminase / 5-amino-6-(5-phosphoribosylamino)uracil reductase: ribD.
(4) 5-Amino-6-(5'-phospho-D-ribitylamino)uracil <=> 5-Amino-6-(1-D-ribitylamino)uracil. Reaction R07280. No gene is listed for this step.
(5) New starting compound: D-Ribulose 5-phosphate <=> L-3,4-Dihydroxybutan-2-one 4-phosphate. D-Ribulose 5-phosphate <=> L-3,4-Dihydroxybutan-2-one 4-phosphate + Formate (R07281, EC 4.1.99.12). Catalysed by 3,4-dihydroxy 2-butanone 4-phosphate synthase / GTP cyclohydrolase II: QQS42_10170.
(6) 5-Amino-6-(1-D-ribitylamino)uracil + L-3,4-Dihydroxybutan-2-one 4-phosphate <=> 6,7-Dimethyl-8-(D-ribityl)lumazine. 5-Amino-6-(1-D-ribitylamino)uracil + L-3,4-Dihydroxybutan-2-one 4-phosphate <=> 6,7-Dimethyl-8-(D-ribityl)lumazine + 2 H2O + Orthophosphate (R04457, EC 2.5.1.78). Catalysed by 6,7-dimethyl-8-ribityllumazine synthase: QQS42_04805, ribH (QQS42_10165).
(7) 6,7-Dimethyl-8-(D-ribityl)lumazine <=> Riboflavin. 2 6,7-Dimethyl-8-(D-ribityl)lumazine <=> Riboflavin + 5-Amino-6-(1-D-ribitylamino)uracil (R00066, EC 2.5.1.9). Catalysed by riboflavin synthase: QQS42_10175.
(8) Riboflavin <=> FMN. ATP + Riboflavin <=> ADP + FMN (R00549, EC 2.7.1.26). Catalysed by riboflavin kinase / FMN adenylyltransferase: QQS42_05220.
(9) FMN <=> FAD. ATP + FMN <=> Diphosphate + FAD (R00161, EC 2.7.7.2). Catalysed by riboflavin kinase / FMN adenylyltransferase: QQS42_05220.

Reaction sequence 51 (genes listed for only part of it):
(1) Chorismate <=> Isochorismate (R01717, EC 5.4.4.2). Catalysed by menaquinone-specific isochorismate synthase: QQS42_12265.
(2) Isochorismate <=> 2-Succinyl-5-enolpyruvyl-6-hydroxy-3-cyclohexene-1-carboxylate. Isochorismate + 2-Oxoglutarate <=> 2-Succinyl-5-enolpyruvyl-6-hydroxy-3-cyclohexene-1-carboxylate + CO2 (R08165, EC 2.2.1.9). Catalysed by 2-succinyl-5-enolpyruvyl-6-hydroxy-3-cyclohexene-1-carboxylate synthase: menD (QQS42_12285).
(3) 2-Succinyl-5-enolpyruvyl-6-hydroxy-3-cyclohexene-1-carboxylate <=> (1R,6R)-6-Hydroxy-2-succinylcyclohexa-2,4-diene-1-carboxylate. Reaction R08166. No gene is listed for this step.
(4) (1R,6R)-6-Hydroxy-2-succinylcyclohexa-2,4-diene-1-carboxylate <=> 2-Succinylbenzoate. 2-Succinylbenzoate + H2O <=> (1R,6R)-6-Hydroxy-2-succinylcyclohexa-2,4-diene-1-carboxylate (R04031, EC 4.2.1.113). Catalysed by o-succinylbenzoate synthase: QQS42_12295.
(5) 2-Succinylbenzoate <=> 2-Succinylbenzoyl-CoA. ATP + 2-Succinylbenzoate + CoA <=> AMP + Diphosphate + 2-Succinylbenzoyl-CoA (R04030, EC 6.2.1.26). Catalysed by o-succinylbenzoate---CoA ligase: QQS42_12470.
(6) 2-Succinylbenzoyl-CoA <=> 1,4-Dihydroxy-2-naphthoyl-CoA. 2-Succinylbenzoyl-CoA <=> 1,4-Dihydroxy-2-naphthoyl-CoA + H2O (R07263, EC 4.1.3.36). Catalysed by naphthoate synthase: QQS42_12465.
(7) 1,4-Dihydroxy-2-naphthoyl-CoA <=> 1,4-Dihydroxy-2-naphthoate. 1,4-Dihydroxy-2-naphthoyl-CoA + H2O <=> 1,4-Dihydroxy-2-naphthoate + CoA (R07262, EC 3.1.2.28). Catalysed by 1,4-dihydroxy-2-naphthoyl-CoA hydrolase: QQS42_17135.
(8) 1,4-Dihydroxy-2-naphthoate + all-trans-Polyprenyl diphosphate <=> Demethylmenaquinol. all-trans-Polyprenyl diphosphate + 1,4-Dihydroxy-2-naphthoate <=> Demethylmenaquinol + Diphosphate + CO2 (R10757, EC 2.5.1.74). Catalysed by 1,4-dihydroxy-2-naphthoate polyprenyltransferase: QQS42_12475.
(9) Demethylmenaquinol <=> Menaquinol. Demethylmenaquinol + S-Adenosyl-L-methionine <=> Menaquinol + S-Adenosyl-L-homocysteine (R09736, EC 2.1.1.163). Catalysed by demethylmenaquinone methyltransferase / 2-methoxy-6-polyprenyl-1,4-benzoquinol methylase: QQS42_00625.

Reaction sequence 52 (genes listed for only part of it):
(1) L-Aspartate <=> 4-Phospho-L-aspartate. Reaction R00480 (QQS42_01620), as in step 1 of reaction sequence 7.
(2) 4-Phospho-L-aspartate <=> L-Aspartate 4-semialdehyde. Reaction R02291 (asd), as in step 2 of reaction sequence 7.
(3) L-Aspartate 4-semialdehyde <=> L-Homoserine. Reaction R01773 (QQS42_06260), as in step 3 of reaction sequence 16. Alternatively: Reaction R01775 (QQS42_06260), as in step 3 of reaction sequence 16.
(4) L-Homoserine <=> O-Succinyl-L-homoserine. Succinyl-CoA + L-Homoserine <=> CoA + O-Succinyl-L-homoserine (R01777, EC 2.3.1.46). Catalysed by homoserine O-acetyltransferase/O-succinyltransferase: QQS42_04690.
(5) O-Succinyl-L-homoserine <=> L-Cystathionine. O-Succinyl-L-homoserine + L-Cysteine <=> L-Cystathionine + Succinate (R03260, EC 2.5.1.48). Catalysed by cystathionine gamma-synthase: QQS42_02795, QQS42_03775, QQS42_12185.
(6) From the product of step 3: L-Homoserine <=> O-Phospho-L-homoserine. Reaction R01771 (thrB), as in step 4 of reaction sequence 16.
(7) O-Phospho-L-homoserine <=> L-Cystathionine. Reaction R13363. No gene is listed for this step.
(8) L-Cystathionine <=> L-Homocysteine. Reaction R01286. No gene is listed for this step.
(9) L-Homocysteine <=> L-Methionine. 5-Methyltetrahydropteroyltri-L-glutamate + L-Homocysteine <=> Tetrahydropteroyltri-L-glutamate + L-Methionine (R04405, EC 2.1.1.14). Catalysed by 5-methyltetrahydropteroyltriglutamate--homocysteine methyltransferase: QQS42_03755.

Reaction sequence 53 (genes listed for only part of it):
(1) Acetyl-CoA <=> Pyruvate. Reaction R01196 or R10866. No gene is listed for this step.
(2) Pyruvate <=> Phosphoenolpyruvate. ATP + Pyruvate + H2O <=> AMP + Phosphoenolpyruvate + Orthophosphate (R00199, EC 2.7.9.2). Catalysed by pyruvate, water dikinase: QQS42_16270, QQS42_16275.
(3) Phosphoenolpyruvate <=> Oxaloacetate. Reaction R00345. No gene is listed for this step.
* Alternative to steps 2-3: Pyruvate <=> Oxaloacetate. ATP + Pyruvate + HCO3- <=> ADP + Orthophosphate + Oxaloacetate (R00344, EC 6.4.1.1). Catalysed by pyruvate carboxylase: QQS42_05980.
(4) Oxaloacetate <=> (S)-Malate. Reaction R00342. No gene is listed for this step.
(5) (S)-Malate <=> Fumarate. Reaction R01082 (QQS42_12930, QQS42_04095), as in step 9 of reaction sequence 1.
(6) Fumarate <=> Succinate. Reaction R02164 (sdhA, QQS42_09030, QQS42_03890, sdhC, QQS42_03900), as in step 8 of reaction sequence 1.
(7) Succinate <=> Succinyl-CoA. Reaction R00405 (sucD, sucC), as in step 7 of reaction sequence 1.
(8) Succinyl-CoA <=> 2-Oxoglutarate. Reaction R01197. No gene is listed for this step.
(9) 2-Oxoglutarate <=> Isocitrate. Reaction R00267 (QQS42_03485), as in step 3 of reaction sequence 1.
(10) Isocitrate <=> cis-Aconitate. Reaction R01900 (acnA), as in step 2 of reaction sequence 1.
(11) cis-Aconitate <=> Citrate. Reaction R01325 (acnA), as in step 2 of reaction sequence 1.
(12) Citrate <=> (3S)-Citryl-CoA. Reaction R01322. No gene is listed for this step.
(13) (3S)-Citryl-CoA <=> Oxaloacetate + Acetyl-CoA. Reaction R00354. No gene is listed for this step.

Reaction sequence 54 (genes listed for only part of it):
(1) L-Glutamyl-tRNA(Glu) <=> (S)-4-Amino-5-oxopentanoate. Reaction R04109 (QQS42_11055), as in step 1 of reaction sequence 11.
(2) (S)-4-Amino-5-oxopentanoate <=> 5-Aminolevulinate. Reaction R02272 (hemL), as in step 2 of reaction sequence 11.
(3) 5-Aminolevulinate <=> Porphobilinogen. Reaction R00036 (hemB), as in step 3 of reaction sequence 11.
(4) Porphobilinogen <=> Hydroxymethylbilane. Reaction R00084 (hemC), as in step 4 of reaction sequence 11.
(5) Hydroxymethylbilane <=> Uroporphyrinogen III. Reaction R03165 (QQS42_13870), as in step 5 of reaction sequence 11.
(6) Uroporphyrinogen III <=> Coproporphyrinogen III. Reaction R03197 (hemE), as in step 7 of reaction sequence 49.
(7) Coproporphyrinogen III <=> Coproporphyrin III. Coproporphyrinogen III + 3 Oxygen <=> Coproporphyrin III + 3 Hydrogen peroxide (R04178, EC 1.3.3.15). Catalysed by protoporphyrinogen/coproporphyrinogen III oxidase: hemG.
(8) Coproporphyrin III <=> Fe-coproporphyrin III. Fe-coproporphyrin III + 2 H+ <=> Coproporphyrin III + Fe2+ (R11329, EC 4.99.1.9). Catalysed by protoporphyrin/coproporphyrin ferrochelatase: QQS42_01575, QQS42_11035.
(9) Fe-coproporphyrin III <=> Heme. Reaction R11522. No gene is listed for this step.

Reaction sequence 55 (genes listed for only part of it):
(1) D-Ribulose 1,5-bisphosphate <=> 2-Phosphoglycolate + 3-Phospho-D-glycerate. Reaction R03140. No gene is listed for this step.
(2) 2-Phosphoglycolate <=> Glycolate. 2-Phosphoglycolate + H2O <=> Glycolate + Orthophosphate (R01334, EC 3.1.3.18). Catalysed by phosphoglycolate phosphatase: QQS42_09890.
(3) Glycolate + Oxygen <=> Glyoxylate + Hydrogen peroxide (R00475, EC 1.1.3.15). Catalysed by glycolate dehydrogenase FAD-linked subunit: QQS42_02875, QQS42_13115, QQS42_14690.
(4) Hydrogen peroxide => Oxygen. 2 Hydrogen peroxide <=> Oxygen + 2 H2O (R00009, EC 1.11.1.6). Catalysed by catalase: QQS42_03885, QQS42_07510.
(5) From the product of step 3: Glyoxylate + L-Glutamate <=> 2-Oxoglutarate + Glycine. Glycine + 2-Oxoglutarate <=> Glyoxylate + L-Glutamate (R00372, EC 2.6.1.44, 2.6.1.-). Catalysed by alanine-glyoxylate transaminase / serine-glyoxylate transaminase / serine-pyruvate transaminase: QQS42_05245; 2-aminoadipate transaminase: QQS42_14380, QQS42_16665.
* Alternative to step 5: Glyoxylate <=> Glycine. L-Alanine + Glyoxylate <=> Pyruvate + Glycine (R00369, EC 2.6.1.44, 2.6.1.-). Catalysed by alanine-glyoxylate transaminase / serine-glyoxylate transaminase / serine-pyruvate transaminase: QQS42_05245; 2-aminoadipate transaminase: QQS42_14380, QQS42_16665.
(6) Glycine <=> L-Serine. Reaction R00945 (glyA), as in step 4 of reaction sequence 18.
(7) L-Serine + Glyoxylate <=> Hydroxypyruvate + Glycine (R00588, EC 2.6.1.45). Catalysed by alanine-glyoxylate transaminase / serine-glyoxylate transaminase / serine-pyruvate transaminase: QQS42_05245.
(8) Hydroxypyruvate <=> D-Glycerate. Reaction R01388 or R01392. No gene is listed for this step.
(9) D-Glycerate <=> 3-Phospho-D-glycerate. Reaction R01514. No gene is listed for this step.
(10) From the product of step 7: Glycine <=> Ammonia. Reaction R01221 (gcvP, lpdA, gcvT, gcvH), as in step 4 of reaction sequence 29.

Reaction sequence 56:
(1) Chorismate <=> Anthranilate. Chorismate + Ammonia <=> Anthranilate + Pyruvate + H2O (R00985, EC 4.1.3.27). Catalysed by anthranilate synthase component I: QQS42_10120. Alternatively: Chorismate + L-Glutamine <=> Anthranilate + Pyruvate + L-Glutamate (R00986, EC 4.1.3.27). Catalysed by anthranilate synthase component I: QQS42_10120.
(2) Anthranilate <=> N-(5-Phospho-D-ribosyl)anthranilate. N-(5-Phospho-D-ribosyl)anthranilate + Diphosphate <=> Anthranilate + 5-Phospho-alpha-D-ribose 1-diphosphate (R01073, EC 2.4.2.18). Catalysed by anthranilate phosphoribosyltransferase: trpD (QQS42_08365).
(3) N-(5-Phospho-D-ribosyl)anthranilate <=> 1-(2-Carboxyphenylamino)-1-deoxy-D-ribulose 5-phosphate (R03509, EC 5.3.1.24). Catalysed by phosphoribosylanthranilate isomerase: QQS42_13545; phosphoribosyl isomerase A: priA.
(4) 1-(2-Carboxyphenylamino)-1-deoxy-D-ribulose 5-phosphate <=> Indoleglycerol phosphate. 1-(2-Carboxyphenylamino)-1-deoxy-D-ribulose 5-phosphate <=> Indoleglycerol phosphate + CO2 + H2O (R03508, EC 4.1.1.48). Catalysed by indole-3-glycerol phosphate synthase: trpC (QQS42_10105).
(5) Indoleglycerol phosphate <=> L-Tryptophan. L-Serine + Indoleglycerol phosphate <=> L-Tryptophan + D-Glyceraldehyde 3-phosphate + H2O (R02722, EC 4.2.1.20). Catalysed by tryptophan synthase alpha chain: trpA (QQS42_10095); tryptophan synthase beta chain: trpB (QQS42_10100).

Reaction sequence 57:
(1) L-Glutamine <=> Carbamoyl phosphate. 2 ATP + L-Glutamine + HCO3- + H2O <=> 2 ADP + Orthophosphate + L-Glutamate + Carbamoyl phosphate (R00575, EC 6.3.5.5). Catalysed by carbamoyl-phosphate synthase large subunit: carB (QQS42_08625); carbamoyl-phosphate synthase small subunit: carA (QQS42_08630).
(2) Carbamoyl phosphate <=> N-Carbamoyl-L-aspartate. Carbamoyl phosphate + L-Aspartate <=> Orthophosphate + N-Carbamoyl-L-aspartate (R01397, EC 2.1.3.2). Catalysed by aspartate carbamoyltransferase catalytic subunit: QQS42_08645.
(3) N-Carbamoyl-L-aspartate <=> (S)-Dihydroorotate. (S)-Dihydroorotate + H2O <=> N-Carbamoyl-L-aspartate (R01993, EC 3.5.2.3). Catalysed by dihydroorotase: QQS42_08640.
(4) (S)-Dihydroorotate <=> Orotate. (S)-Dihydroorotate + Quinone <=> Orotate + Hydroquinone (R01868, EC 1.3.5.2). Catalysed by dihydroorotate dehydrogenase: QQS42_08425.
(5) Orotate + 5-Phospho-alpha-D-ribose 1-diphosphate <=> Orotidine 5'-phosphate. Orotidine 5'-phosphate + Diphosphate <=> Orotate + 5-Phospho-alpha-D-ribose 1-diphosphate (R01870, EC 2.4.2.10). Catalysed by orotate phosphoribosyltransferase: pyrE (QQS42_00995).
(6) Orotidine 5'-phosphate <=> UMP. Orotidine 5'-phosphate <=> UMP + CO2 (R00965, EC 4.1.1.23). Catalysed by orotidine-5'-phosphate decarboxylase: pyrF (QQS42_08620).

Reaction sequence 58 (genes listed for only part of it):
(1) L-Leucine <=> 4-Methyl-2-oxopentanoate. L-Leucine + 2-Oxoglutarate <=> 4-Methyl-2-oxopentanoate + L-Glutamate (R01090, EC 2.6.1.42). Catalysed by branched-chain amino acid aminotransferase: QQS42_07255.
(2) 4-Methyl-2-oxopentanoate + Enzyme N6-(lipoyl)lysine => [Dihydrolipoyllysine-residue (2-methylpropanoyl)transferase] S-(3-methylbutanoyl)dihydrolipoyllysine. 4-Methyl-2-oxopentanoate + Thiamin diphosphate <=> 3-Methyl-1-hydroxybutyl-ThPP + CO2 (R07601, EC 1.2.4.4). Catalysed by 2-oxoisovalerate dehydrogenase E1 component subunit alpha: pdhA (QQS42_05010), pdhA (QQS42_12320), pdhA (QQS42_14645); 2-oxoisovalerate dehydrogenase E1 component subunit beta: QQS42_05015, QQS42_12315, QQS42_14640. Then: 3-Methyl-1-hydroxybutyl-ThPP + Enzyme N6-(lipoyl)lysine <=> [Dihydrolipoyllysine-residue (2-methylpropanoyl)transferase] S-(3-methylbutanoyl)dihydrolipoyllysine + Thiamin diphosphate (R07602, EC 1.2.4.4). Catalysed by 2-oxoisovalerate dehydrogenase E1 component subunit alpha: pdhA; 2-oxoisovalerate dehydrogenase E1 component subunit beta: QQS42_05015, QQS42_12315, QQS42_14640.
(3) [Dihydrolipoyllysine-residue (2-methylpropanoyl)transferase] S-(3-methylbutanoyl)dihydrolipoyllysine <=> 3-Methylbutanoyl-CoA + Enzyme N6-(dihydrolipoyl)lysine. 3-Methylbutanoyl-CoA + Enzyme N6-(dihydrolipoyl)lysine <=> CoA + [Dihydrolipoyllysine-residue (2-methylpropanoyl)transferase] S-(3-methylbutanoyl)dihydrolipoyllysine (R04097, EC 2.3.1.168). Catalysed by 2-oxoisovalerate dehydrogenase E2 component (dihydrolipoyl transacylase): QQS42_05020, QQS42_12310, QQS42_14635.
(4) Enzyme N6-(dihydrolipoyl)lysine <=> Enzyme N6-(lipoyl)lysine. Reaction R07618 (lpdA), as in step 6 of reaction sequence 1.
(5) From the product of step 3: 3-Methylbutanoyl-CoA <=> 3-Methylcrotonyl-CoA. Reaction R04095. No gene is listed for this step.
(6) 3-Methylcrotonyl-CoA <=> 3-Methylglutaconyl-CoA. ATP + 3-Methylcrotonyl-CoA + HCO3- <=> ADP + Orthophosphate + 3-Methylglutaconyl-CoA (R04138, EC 6.4.1.4). Catalysed by 3-methylcrotonyl-CoA carboxylase alpha subunit: QQS42_16355; 3-methylcrotonyl-CoA carboxylase beta subunit: QQS42_16350.
(7) 3-Methylglutaconyl-CoA <=> (S)-3-Hydroxy-3-methylglutaryl-CoA. Reaction R02085. No gene is listed for this step.
(8) (S)-3-Hydroxy-3-methylglutaryl-CoA <=> Acetoacetate. Reaction R01360. No gene is listed for this step.

Reaction sequence 59 (genes listed for only part of it):
(1) Phenylacetic acid <=> Phenylacetyl-CoA. ATP + Phenylacetic acid + CoA <=> AMP + Diphosphate + Phenylacetyl-CoA (R02539, EC 6.2.1.30). Catalysed by phenylacetate-CoA ligase: paaK (QQS42_12390).
(2) Phenylacetyl-CoA <=> 2-(1,2-Epoxy-1,2-dihydrophenyl)acetyl-CoA. Phenylacetyl-CoA + Oxygen + NADPH + H+ <=> 2-(1,2-Epoxy-1,2-dihydrophenyl)acetyl-CoA + H2O + NADP+ (R09838, EC 1.14.13.149). Catalysed by ring-1,2-phenylacetyl-CoA epoxidase subunit PaaA: paaA (QQS42_12355); ring-1,2-phenylacetyl-CoA epoxidase subunit PaaB: paaB (QQS42_12350); ring-1,2-phenylacetyl-CoA epoxidase subunit PaaC: paaC (QQS42_12345); ring-1,2-phenylacetyl-CoA epoxidase subunit PaaD: paaD (QQS42_12340); ring-1,2-phenylacetyl-CoA epoxidase subunit PaaE: paaE (QQS42_12335).
(3) 2-(1,2-Epoxy-1,2-dihydrophenyl)acetyl-CoA <=> 2-Oxepin-2(3H)-ylideneacetyl-CoA. Reaction R09837. No gene is listed for this step.
(4) 2-Oxepin-2(3H)-ylideneacetyl-CoA <=> 3-Oxo-5,6-dehydrosuberyl-CoA semialdehyde. 2-Oxepin-2(3H)-ylideneacetyl-CoA + H2O <=> 3-Oxo-5,6-dehydrosuberyl-CoA semialdehyde (R09836, EC 3.3.2.12). Catalysed by oxepin-CoA hydrolase / 3-oxo-5,6-dehydrosuberyl-CoA semialdehyde dehydrogenase: paaZ (QQS42_12410).
(5) 3-Oxo-5,6-dehydrosuberyl-CoA semialdehyde <=> 3-Oxo-5,6-dehydrosuberyl-CoA. 3-Oxo-5,6-dehydrosuberyl-CoA semialdehyde + NADP+ + H2O <=> 3-Oxo-5,6-dehydrosuberyl-CoA + NADPH + H+ (R09820, EC 1.2.1.91). Catalysed by oxepin-CoA hydrolase / 3-oxo-5,6-dehydrosuberyl-CoA semialdehyde dehydrogenase: paaZ.
(6) 3-Oxo-5,6-dehydrosuberyl-CoA <=> 5-Carboxy-2-pentenoyl-CoA. Reaction R09839. No gene is listed for this step.

Name of this pathway: Metabolic pathways - Glutamicibacter nicotianae
KEGG pathway gnc01100
